AGORA2 Enterococcus faecalis B4969: Urea cycle
Organism: Enterococcus faecalis B4969
4 reactions and 1 gene.

1. L-Glutamate 5-Semialdehyde Dehydratase (Spontaneous)
   L-Glutamate 5-semialdehyde → 1-Pyrroline-5-carboxylate + H2O + H+  (cytosol)

2. ornithine carbamoyltransferase, EC 2.1.3.3
   Carbamoyl phosphate + Ornithine ⇌ L-citrulline + H+ + phosphate  (cytosol)
   Genes: 1157411.3.145_21.peg

3. Ornithine Decarboxylase, EC 4.1.1.17
   H+ + Ornithine → CO2 + Putrescine  (cytosol)

4. Spermidine Synthase, EC 2.5.1.16
   S-Adenosylmethioninamine + Putrescine → 5-Methylthioadenosine + H+ + Spermidine  (cytosol)